A KEGG organism pathway
Organism: Agathobacter rectalis ATCC 33656 (Prokaryotes > Bacteria > Clostridia > Agathobacter)
Genes are placed on KEGG's reference pathway by orthology. The organism may not use every step.

Reaction sequence 1
(1) alpha-D-Glucose => alpha-D-Glucose 6-phosphate. ATP + alpha-D-Glucose <=> ADP + alpha-D-Glucose 6-phosphate (R01786, EC 2.7.1.2). Catalysed by glucokinase: EUBREC_2932.
(2) alpha-D-Glucose 6-phosphate <=> D-Fructose 6-phosphate (R13199, EC 5.3.1.9). Catalysed by glucose-6-phosphate isomerase: EUBREC_0228.
(3) D-Fructose 6-phosphate => D-Fructose 1,6-bisphosphate. ATP + D-Fructose 6-phosphate <=> ADP + D-Fructose 1,6-bisphosphate (R00756, EC 2.7.1.11). Catalysed by 6-phosphofructokinase 1: EUBREC_1058; ATP-dependent phosphofructokinase / diphosphate-dependent phosphofructokinase: EUBREC_0327, EUBREC_2314.
(4) D-Fructose 1,6-bisphosphate <=> Glycerone phosphate + D-Glyceraldehyde 3-phosphate (R01068, EC 4.1.2.13). Catalysed by fructose-bisphosphate aldolase, class II: EUBREC_0700.
(5) Glycerone phosphate <=> D-Glyceraldehyde 3-phosphate. D-Glyceraldehyde 3-phosphate <=> Glycerone phosphate (R01015, EC 5.3.1.1). Catalysed by triosephosphate isomerase (TIM): EUBREC_1524.
(6) D-Glyceraldehyde 3-phosphate <=> 3-Phospho-D-glyceroyl phosphate. D-Glyceraldehyde 3-phosphate + Orthophosphate + NAD+ <=> 3-Phospho-D-glyceroyl phosphate + NADH + H+ (R01061, EC 1.2.1.12). Catalysed by glyceraldehyde 3-phosphate dehydrogenase (phosphorylating): EUBREC_1522.
(7) 3-Phospho-D-glyceroyl phosphate <=> 3-Phospho-D-glycerate. ATP + 3-Phospho-D-glycerate <=> ADP + 3-Phospho-D-glyceroyl phosphate (R01512, EC 2.7.2.3). Catalysed by phosphoglycerate kinase: EUBREC_1523.
(8) 3-Phospho-D-glycerate <=> 2-Phospho-D-glycerate. 2-Phospho-D-glycerate <=> 3-Phospho-D-glycerate (R01518, EC 5.4.2.11, 5.4.2.12). Catalysed by 2,3-bisphosphoglycerate-dependent phosphoglycerate mutase: EUBREC_0649; 2,3-bisphosphoglycerate-independent phosphoglycerate mutase: EUBREC_1525.
(9) 2-Phospho-D-glycerate <=> Phosphoenolpyruvate. 2-Phospho-D-glycerate <=> Phosphoenolpyruvate + H2O (R00658, EC 4.2.1.11). Catalysed by enolase 1/2/3: EUBREC_2823.
(10) Phosphoenolpyruvate => Pyruvate. ATP + Pyruvate <=> ADP + Phosphoenolpyruvate (R00200, EC 2.7.1.40). Catalysed by pyruvate kinase: EUBREC_3176.

Reaction sequence 2
(1) D-Fructose 6-phosphate + D-Glyceraldehyde 3-phosphate <=> D-Erythrose 4-phosphate + D-Xylulose 5-phosphate (R01067, EC 2.2.1.1). Catalysed by transketolase: EUBREC_0331, EUBREC_0332, EUBREC_2459, EUBREC_2460.
(2) D-Erythrose 4-phosphate + D-Fructose 6-phosphate <=> Sedoheptulose 7-phosphate + D-Glyceraldehyde 3-phosphate. Sedoheptulose 7-phosphate + D-Glyceraldehyde 3-phosphate <=> D-Erythrose 4-phosphate + D-Fructose 6-phosphate (R08575, EC 2.2.1.2). Catalysed by transaldolase: EUBREC_2461.
(3) Sedoheptulose 7-phosphate + D-Glyceraldehyde 3-phosphate <=> D-Ribose 5-phosphate + D-Xylulose 5-phosphate (R01641, EC 2.2.1.1). Catalysed by transketolase: EUBREC_0331, EUBREC_0332, EUBREC_2459, EUBREC_2460.
(4) D-Xylulose 5-phosphate <=> D-Ribulose 5-phosphate. D-Ribulose 5-phosphate <=> D-Xylulose 5-phosphate (R01529, EC 5.1.3.1). Catalysed by ribulose-phosphate 3-epimerase: EUBREC_2337.
(5) D-Ribulose 5-phosphate <=> D-Ribose 5-phosphate. D-Ribose 5-phosphate <=> D-Ribulose 5-phosphate (R01056, EC 5.3.1.6). Catalysed by ribose 5-phosphate isomerase B: EUBREC_1432.

Reaction sequence 3
(1) 3-Phospho-D-glycerate => 3-Phosphonooxypyruvate. 3-Phospho-D-glycerate + NAD+ <=> 3-Phosphonooxypyruvate + NADH + H+ (R01513, EC 1.1.1.95). Catalysed by D-3-phosphoglycerate dehydrogenase / 2-oxoglutarate reductase: EUBREC_1207, EUBREC_1874.
(2) 3-Phosphonooxypyruvate => O-Phospho-L-serine. O-Phospho-L-serine + 2-Oxoglutarate <=> 3-Phosphonooxypyruvate + L-Glutamate (R04173, EC 2.6.1.52). Catalysed by phosphoserine aminotransferase: EUBREC_1875.
(3) O-Phospho-L-serine => L-Serine. O-Phospho-L-serine + H2O <=> L-Serine + Orthophosphate (R00582, EC 3.1.3.3). Catalysed by phosphoserine / homoserine phosphotransferase: EUBREC_2971.

Reaction sequence 4
(1) Oxaloacetate + Acetyl-CoA <=> Citrate. Citrate + CoA <=> Acetyl-CoA + H2O + Oxaloacetate (R00351, EC 2.3.3.1, 2.3.3.3, 2.3.3.5). Catalysed by citrate synthase: EUBREC_1175, EUBREC_3489; citrate (Re)-synthase: EUBREC_1970.
(2) Citrate => Isocitrate. Citrate <=> cis-Aconitate + H2O (R01325, EC 4.2.1.3). Catalysed by aconitate hydratase: EUBREC_0024. Then: Isocitrate <=> cis-Aconitate + H2O (R01900, EC 4.2.1.3). Catalysed by aconitate hydratase: EUBREC_0024. Alternatively: Citrate <=> Isocitrate (R01324, EC 4.2.1.3). Catalysed by aconitate hydratase: EUBREC_0024.
(3) Isocitrate => 2-Oxoglutarate. Isocitrate + NADP+ <=> Oxalosuccinate + NADPH + H+ (R01899, EC 1.1.1.42). Catalysed by isocitrate dehydrogenase: EUBREC_1968. Then: Oxalosuccinate <=> 2-Oxoglutarate + CO2 (R00268, EC 1.1.1.42). Catalysed by isocitrate dehydrogenase: EUBREC_1968. Alternatively: Isocitrate + NADP+ <=> 2-Oxoglutarate + CO2 + NADPH + H+ (R00267, EC 1.1.1.42). Catalysed by isocitrate dehydrogenase: EUBREC_1968.

Reaction sequence 5
(1) L-Serine => O-Acetyl-L-serine. L-Serine + Acetyl-CoA <=> O-Acetyl-L-serine + CoA (R00586, EC 2.3.1.30). Catalysed by serine O-acetyltransferase: EUBREC_1577, EUBREC_2657.
(2) O-Acetyl-L-serine + Hydrogen sulfide => L-Cysteine. O-Acetyl-L-serine + Hydrogen sulfide <=> L-Cysteine + Acetate (R00897, EC 2.5.1.47). Catalysed by cysteine synthase: EUBREC_0318, EUBREC_2477.

Reaction sequence 6
(1) Acetyl-CoA <=> Acetyl phosphate. Acetyl-CoA + Orthophosphate <=> CoA + Acetyl phosphate (R00230, EC 2.3.1.8). Catalysed by phosphate acetyltransferase: EUBREC_1443.
(2) Acetyl phosphate <=> Acetate. ATP + Acetate <=> ADP + Acetyl phosphate (R00315, EC 2.7.2.1). Catalysed by acetate kinase: EUBREC_1494.

Further reactions
  Fumarate <=> (S)-Malate. (S)-Malate <=> Fumarate + H2O (R01082, EC 4.2.1.2). Catalysed by fumarate hydratase subunit alpha: EUBREC_0007; fumarate hydratase subunit beta: EUBREC_0009.
  Crotonoyl-CoA <=> (S)-3-Hydroxybutanoyl-CoA. (S)-3-Hydroxybutanoyl-CoA <=> Crotonoyl-CoA + H2O (R03026, EC 4.2.1.150). Catalysed by short-chain-enoyl-CoA hydratase: EUBREC_1017.
  Acetoacetyl-CoA <=> Acetyl-CoA. 2 Acetyl-CoA <=> CoA + Acetoacetyl-CoA (R00238, EC 2.3.1.9). Catalysed by acetyl-CoA C-acetyltransferase: EUBREC_0733.
  Acetyl-CoA <=> Pyruvate. 2 Reduced ferredoxin + Acetyl-CoA + CO2 + 2 H+ <=> 2 Oxidized ferredoxin + Pyruvate + CoA (R01196, EC 1.2.7.1). Catalysed by pyruvate-ferredoxin/flavodoxin oxidoreductase: EUBREC_1472.
  D-Erythrose 4-phosphate + Glycerone phosphate => Sedoheptulose 1,7-bisphosphate. Sedoheptulose 1,7-bisphosphate <=> Glycerone phosphate + D-Erythrose 4-phosphate (R01829, EC 4.1.2.13). Catalysed by fructose-bisphosphate aldolase, class II: EUBREC_0700.
  Acetyl-CoA <=> Pyruvate. Pyruvate + CoA + Oxidized flavodoxin <=> Acetyl-CoA + CO2 + Reduced flavodoxin (R10866, EC 1.2.8.1). Catalysed by pyruvate-ferredoxin/flavodoxin oxidoreductase: EUBREC_1472.
  Pyruvate => Phosphoenolpyruvate. ATP + Pyruvate + Orthophosphate <=> AMP + Phosphoenolpyruvate + Diphosphate (R00206, EC 2.7.9.1). Catalysed by pyruvate, orthophosphate dikinase: EUBREC_1857.
  Glycine => L-Serine. 5,10-Methylenetetrahydrofolate + Glycine + H2O <=> Tetrahydrofolate + L-Serine (R00945, EC 2.1.2.1). Catalysed by glycine hydroxymethyltransferase: EUBREC_1119.
  (S)-Malate <=> Pyruvate. (S)-Malate + NAD+ <=> Pyruvate + CO2 + NADH + H+ (R00214, EC 1.1.1.38). Catalysed by malate dehydrogenase (oxaloacetate-decarboxylating): EUBREC_1483.
  Formate + Tetrahydrofolate => 10-Formyltetrahydrofolate. Tetrahydrofolate + Formate + ATP <=> ADP + Orthophosphate + 10-Formyltetrahydrofolate (R00943, EC 6.3.4.3). Catalysed by formate--tetrahydrofolate ligase: EUBREC_1958.
  10-Formyltetrahydrofolate => 5,10-Methenyltetrahydrofolate. 5,10-Methenyltetrahydrofolate + H2O <=> 10-Formyltetrahydrofolate + H+ (R01655, EC 3.5.4.9). Catalysed by methylenetetrahydrofolate dehydrogenase (NADP+) / methenyltetrahydrofolate cyclohydrolase: EUBREC_1957.
  5,10-Methenyltetrahydrofolate => 5,10-Methylenetetrahydrofolate. 5,10-Methylenetetrahydrofolate + NADP+ <=> 5,10-Methenyltetrahydrofolate + NADPH (R01220, EC 1.5.1.5). Catalysed by methylenetetrahydrofolate dehydrogenase (NADP+) / methenyltetrahydrofolate cyclohydrolase: EUBREC_1957.
  5,10-Methylenetetrahydrofolate => 5-Methyltetrahydrofolate. 5-Methyltetrahydrofolate + NAD+ <=> 5,10-Methylenetetrahydrofolate + NADH + H+ (R07168, EC 1.5.1.54). Catalysed by methylenetetrahydrofolate reductase (NADH): EUBREC_2200.
  Propanoyl-CoA => Propenoyl-CoA. Electron-transferring flavoprotein + Propanoyl-CoA <=> Reduced electron-transferring flavoprotein + Propenoyl-CoA (R04432, EC 1.3.8.1). Catalysed by butyryl-CoA dehydrogenase: EUBREC_0735.
  Oxaloacetate => Phosphoenolpyruvate. ATP + Oxaloacetate <=> ADP + Phosphoenolpyruvate + CO2 (R00341, EC 4.1.1.49). Catalysed by phosphoenolpyruvate carboxykinase (ATP): EUBREC_2002.
  D-Ribose 5-phosphate <=> 5-Phospho-alpha-D-ribose 1-diphosphate. ATP + D-Ribose 5-phosphate <=> AMP + 5-Phospho-alpha-D-ribose 1-diphosphate (R01049, EC 2.7.6.1). Catalysed by ribose-phosphate pyrophosphokinase: EUBREC_0447.
  Butanoyl-CoA => Crotonoyl-CoA. Butanoyl-CoA + FAD <=> FADH2 + Crotonoyl-CoA (R01175, EC 1.3.8.1). Catalysed by butyryl-CoA dehydrogenase: EUBREC_0735.
  (S)-3-Hydroxybutanoyl-CoA <=> Acetoacetyl-CoA. (S)-3-Hydroxybutanoyl-CoA + NADP+ <=> Acetoacetyl-CoA + NADPH + H+ (R01976, EC 1.1.1.157). Catalysed by 3-hydroxybutyryl-CoA dehydrogenase: EUBREC_0734.
  alpha-D-Glucose 6-phosphate <=> beta-D-Fructose 6-phosphate (R02740, EC 5.3.1.9). Catalysed by glucose-6-phosphate isomerase: EUBREC_0228.
  L-Serine => Ammonia + Pyruvate. L-Serine <=> Pyruvate + Ammonia (R00220, EC 4.3.1.19). Catalysed by threonine dehydratase: EUBREC_1503.
  Ammonia => Carbamoyl phosphate. ATP + Ammonia + HCO3- <=> ADP + Carbamoyl phosphate + H2O (R00150, EC 2.7.2.2). Catalysed by carbamate kinase: EUBREC_2604.

Name of this pathway: Carbon metabolism - Agathobacter rectalis ATCC 33656
KEGG pathway ere01200
Class: Pathway map

Modules complete in this genome
  Serine biosynthesis, glycerate-3P => serine (M00020)
  Cysteine biosynthesis, serine => cysteine (M00021)
  Citrate cycle, first carbon oxidation, oxaloacetate => 2-oxoglutarate (M00010)
  Glycolysis, core module involving three-carbon compounds (M00002)
  PRPP biosynthesis, ribose-5P => PRPP (M00005)
  Glycolysis (Embden-Meyerhof pathway), glucose => pyruvate (M00001)
  Pentose phosphate pathway, non-oxidative phase, fructose-6P => ribose-5P (M00007)
  Phosphate acetyltransferase-acetate kinase pathway, acetyl-CoA => acetate (M00579)
  Pyruvate oxidation, pyruvate => acetyl-CoA (M00307)
